Pathway: Fructose and mannose metabolism - Paenarthrobacter sp. NyZ202
KEGG pathway pany00051
Organism: Paenarthrobacter sp. NyZ202 (Prokaryotes > Bacteria > Actinomycetota > Paenarthrobacter)
Projected from a reference pathway through KEGG orthologs, so not all of it need apply to this organism.
Only part of this genome's gene assignments is listed here.
Class: Metabolism > Carbohydrate metabolism

Reactions:
  D-Fructose => D-Fructose 6-phosphate. ATP + D-Fructose <=> ADP + D-Fructose 6-phosphate (R00760, EC 2.7.1.4). Catalysed by fructokinase: ACPFL9_02235.
  D-Fructose 1,6-bisphosphate => D-Fructose 6-phosphate. D-Fructose 1,6-bisphosphate + H2O <=> D-Fructose 6-phosphate + Orthophosphate (R00762, EC 3.1.3.11). Catalysed by fructose-1,6-bisphosphatase II: glpX (ACPFL9_06525).
  Fructan => D-Fructose. Fructan(n+1) + H2O <=> D-Fructose + Fructan(n) (R00879, EC 3.2.1.80). Catalysed by fructan beta-fructosidase: ACPFL9_06940, ACPFL9_19875.
  L-Rhamnose <=> L-Rhamnulose (R02437, EC 5.3.1.14). Catalysed by L-rhamnose isomerase / sugar isomerase: rhaI (ACPFL9_18670).
  alpha-D-Glucose <=> D-Fructose (R00878, EC 5.3.1.5). Catalysed by xylose isomerase: xylA (ACPFL9_18580).
  D-Allose 6-phosphate <=> D-Allulose 6-phosphate (R09030, EC 5.3.1.6). Catalysed by ribose 5-phosphate isomerase B: ACPFL9_09350.
